AGORA2 Proteus mirabilis HI4320: Butanoate metabolism
Organism: Proteus mirabilis HI4320
4 reactions and 5 genes.
Reactions are grouped by the subsystem they have in other AGORA2 strains.

1. (S)-3-Hydroxybutanoyl-coa[c] 3-epimerase (3HBCOAE), EC 5.1.2.3
   (S)-3-hydroxybutanoyl-CoA(4-) ⇌ (R)-3-hydroxybutanoyl-CoA(4-)  (cytoplasm)
   Genes: fadJ [PMI_RS08860] or fadB [PMI_RS17640] or fadB [PMI_RS17640] or fadJ [PMI_RS08860]
   MetaNetX MNXR6494

2. acetolactate decarboxylase (ACLDC), EC 4.1.1.5
   (S)-2-Acetolactate + proton → (R)-Acetoin + Carbon dioxide  (cytoplasm)
   Genes: budA [WP_012367841.1] or budA [PMI_RS05150]
   MetaNetX MNXR79588

3. acyl-CoA dehydrogenase (butanoyl-CoA) (ACOAD1), EC 1.3.8.1
   crotonoyl-CoA(4-) + proton + Nicotinamide adenine dinucleotide - reduced ⇌ Butanoyl-CoA + Nicotinamide adenine dinucleotide  (cytoplasm)
   Genes: fadE [PMI_RS01665]
   MetaNetX MNXR410

4. (S,S)-Butane-2,3-diol:NAD+ oxidoreductase (SBTDOX), EC 1.1.1.76
   (S,S)-2,3-Butanediol + Nicotinamide adenine dinucleotide ⇌ (S)-Acetoin + proton + Nicotinamide adenine dinucleotide - reduced  (cytoplasm)
   Genes: PMI_RS10305
   MetaNetX MNXR7182

Genes: fadJ, fadB, budA, fadE, PMI_RS10305